One subsystem of Lactobacillus delbrueckii subsp. bulgaricus strain CRL871 (Tjmoutinho/Lactobacillus), a genome-scale metabolic model of Lactobacillus delbrueckii subsp. bulgaricus: 10 reactions and 16 genes.
The model file names no subsystems; reactions are grouped by the subsystem or pathway that their identifiers have in BiGG, VMH, KEGG or MetaCyc, so a group may be only a fragment of its pathway.

1. ATP:D-ribose 5-phosphotransferase, EC 2.7.1.15
   ATP + D-Ribose <=> ADP + H+ + ribose-5-phosphate  (cytosol)
   Genes: 1585_._12_._peg_._2848 or 1585_._12_._peg_._413

2. ATP:D-ribose-5-phosphate diphosphotransferase, EC 2.7.6.1
   ATP + ribose-5-phosphate <=> AMP + H+ + PRPP  (cytosol)
   Genes: 1585_._12_._peg_._22 or 1585_._12_._peg_._2219

3. ATP:(R)-glycerate 2-phosphotransferase, EC 2.7.1.-, 2.7.1.165, 2.7.1.31
   ATP + Glycerate <=> ADP + H+ + 2-Phospho-D-glycerate  (cytosol)
   Genes: 1585_._12_._peg_._1877 or 1585_._12_._peg_._946 or 1585_._12_._peg_._947

4. Deoxyribokinase, EC 2.7.1.15
   ADP + H+ + deoxyribose-5-phosphate <=> ATP + Thyminose  (cytosol)
   Genes: 1585_._12_._peg_._2848 or 1585_._12_._peg_._413

5. beta-D-Glucose-6-phosphate:NADP+ 1-oxoreductase, EC 1.1.1.49
   NADP + beta-D-Glucose 6-phosphate <=> NADPH + H+ + 6-phospho-D-glucono-1-5-lactone  (cytosol)
   Genes: 1585_._12_._peg_._2940 or 1585_._12_._peg_._2941

6. 6-Phospho-D-glucono-1,5-lactone lactonohydrolase, EC 3.1.1.31
   H2O + 6-phospho-D-glucono-1-5-lactone => H+ + 6-Phospho-D-gluconate  (cytosol)
   Genes: 1585_._12_._peg_._482

7. 6-Phospho-D-gluconate:NADP+ 2-oxidoreductase (decarboxylating), EC 1.1.1.351, 1.1.1.44
   NADP + 6-Phospho-D-gluconate => NADPH + CO2 + D-Ribulose5-phosphate  (cytosol)
   Genes: 1585_._12_._peg_._2534

8. D-Ribulose-5-phosphate 3-epimerase, EC 5.1.3.1
   D-Ribulose5-phosphate <=> D-Xylulose5-phosphate  (cytosol)
   Genes: 1585_._12_._peg_._414

9. D-Xylulose 5-phosphate D-glyceraldehyde-3-phosphate-lyase (adding phosphate; acetyl-phosphate-forming), EC 4.1.2.22, 4.1.2.9
   Phosphate + D-Xylulose5-phosphate => H2O + Glyceraldehyde3-phosphate + Acetylphosphate  (cytosol)
   Genes: 1585_._12_._peg_._419 or 1585_._12_._peg_._420 or 1585_._12_._peg_._421 or 1585_._12_._peg_._422

10. D-ribose-5-phosphate aldose-ketose-isomerase, EC 5.3.1.6
   D-Ribulose5-phosphate => ribose-5-phosphate  (cytosol)

Subsystem: Pentose phosphate pathway